A KEGG organism pathway
Organism: Pseudomonas solani PSBB082 (Prokaryotes > Bacteria > other Gammaproteobacteria > Pseudomonas)
Derived from the reference map by orthology, which does not show that the pathway is active here.
Only part of this genome's gene assignments is listed here.

## Reactions
* dTDP-glucose => dTDP-4-oxo-6-deoxy-D-glucose. dTDP-glucose <=> dTDP-4-oxo-6-deoxy-D-glucose + H2O (R06513, EC 4.2.1.46). Catalysed by dTDP-glucose 4,6-dehydratase: rfbB (ACSC9U_23670).

This pathway is Polyketide sugar unit biosynthesis - Pseudomonas solani PSBB082.
KEGG pathway psob00523
Class: Metabolism > Metabolism of terpenoids and polyketides
